Caprolactam degradation - Rhodococcus sp. PAMC28707
KEGG pathway rhpc00930
Organism: Rhodococcus sp. PAMC28707 (Prokaryotes > Bacteria > Actinomycetota > Rhodococcus)
Projected from a reference pathway through KEGG orthologs, so not all of it need apply to this organism.
Only part of this genome's gene assignments is listed here.
Class: Metabolism > Xenobiotics biodegradation and metabolism

Reactions
  5-Carboxy-2-pentenoyl-CoA => (3S)-3-Hydroxyadipyl-CoA. 5-Carboxy-2-pentenoyl-CoA + H2O <=> (3S)-3-Hydroxyadipyl-CoA (R06942, EC 4.2.1.17). Catalysed by enoyl-CoA hydratase: E5720_15590.
